One subsystem of EMBL GEMs Lactobacillus sakei FAM18311, a genome-scale metabolic model of Lactobacillus sakei FAM18311: 9 reactions and 1 gene.
The model file names no subsystems; reactions are grouped by the subsystem or pathway that their identifiers have in BiGG, VMH, KEGG or MetaCyc, so a group may be only a fragment of its pathway.

1. FASm220
   3 H+ + (S)-Methylmalonyl-CoA + 2 NADPH + Arachidic acid => CO2 + CoA + H2O + 2 NADP+ + Methyl behenic acid  (cytosol)
   Genes: WP_089535170.1

2. FASm240
   3 H+ + (S)-Methylmalonyl-CoA + 2 NADPH + Methyl behenic acid => CO2 + CoA + H2O + 2 NADP+ + Dimethyl lignoceric acid  (cytosol)
   Genes: WP_089535170.1

3. FASm260
   3 H+ + (S)-Methylmalonyl-CoA + 2 NADPH + Dimethyl lignoceric acid => CO2 + CoA + H2O + 2 NADP+ + Tri-methyl hexacosanoate  (cytosol)
   Genes: WP_089535170.1

4. FASm280
   3 H+ + (S)-Methylmalonyl-CoA + 2 NADPH + Tri-methyl hexacosanoate => CO2 + CoA + H2O + 2 NADP+ + Tetra-methyl octacosanoate  (cytosol)
   Genes: WP_089535170.1

5. PDIMAS
   2 H+ + 2 Tetra-methyl octacosanoate + Phthiocerol A => 2 H2O + Phthiocerol dimycocerosate A (Mtb)  (cytosol)

6. PREPTHS
   14 H+ + 2 Malonyl-CoA + 2 (S)-Methylmalonyl-CoA + 10 NADPH + Eicosanoyl-ACP (n-C20:0) => 2 CO2 + 4 CoA + 5 H2O + 10 NADP+ + Phthiocerol precursor bound ACP  (cytosol)

7. PREPHACPH
   H2O + Phthiocerol precursor bound ACP => Acyl carrier protein + H+ + Phthiocerol precursor  (cytosol)

8. PHTHDLS
   H+ + Phthiocerol precursor => CO2 + Phthiodolone  (cytosol)

9. PHTHS
   S-Adenosyl-L-methionine + NADPH + Phthiodolone => S-Adenosyl-L-homocysteine + NADP+ + Phthiocerol A  (cytosol)

Subsystem: Membrane Metabolism